pyrimidine deoxyribonucleotides de novo biosynthesis II in an organism or community that the file does not name
Subsystem of MGYG000313261.gff (ParkinsonLab/ChickenGIT_modeling), a genome-scale metabolic model of an organism or community that the file does not name. It holds 4 reactions and 1 gene.

- H+ + ATP + Formate -> H2O + CO2 + dATP in the cytosol. Anaerobic Adenosine desoxribonucleotide-triphosphate reductase (EC 1.1.98.6), encoded by MGYG000313261_39_4320_6563.
- H+ + Formate + CTP -> H2O + CO2 + dCTP in the cytosol. Anaerobic Cytosine desoxribonucleotide-triphosphate reductase (EC 1.1.98.6), encoded by MGYG000313261_39_4320_6563.
- H+ + Formate + GTP -> H2O + CO2 + dGTP in the cytosol. Anaerobic Guanine desoxribonucleotide-triphosphate reductase (EC 1.1.98.6), encoded by MGYG000313261_39_4320_6563.
- H+ + Formate + UTP -> H2O + CO2 + dUTP in the cytosol. Anaerobic Uridine desoxribonucleotide-triphosphate reductase (EC 1.1.98.6), encoded by MGYG000313261_39_4320_6563.